Shigella_0 (cgj-tang/MAMBO_MCMC_run): Ascorbate and aldarate metabolism
Organism: Shigella flexneri 2002017
8 reactions and 9 genes.
The model file names no subsystems; reactions are grouped by the subsystem or pathway that their identifiers have in BiGG, VMH, KEGG or MetaCyc, so a group may be only a fragment of its pathway.

1. galactarate hydro lyase 5 dehydro 4 deoxy D glucarate forming, EC 4.2.1.42
   D-Mucic acid → H2O + 5-Dehydro-4-deoxy-D-glucarate  (cytosol_0)
   Genes: (fig|591020.3.peg.3744) or ((fig|591020.3.peg.4511) or (fig|591020.3.peg.2531))

2. 5-Dehydro-4-deoxy-D-glucarate tartronate-semialdehyde-lyase, EC 4.1.2.20
   5-Dehydro-4-deoxy-D-glucarate ⇌ Pyruvate + Tartronate semialdehyde  (cytosol_0)
   Genes: (fig|591020.3.peg.3741) or (fig|591020.3.peg.3740)

3. rxn02346, EC 4.1.2.20
   Pyruvate + Tartronate semialdehyde ⇌ 2-Dehydro-3-deoxy-D-glucarate  (cytosol_0)
   Genes: (fig|591020.3.peg.3741) or (fig|591020.3.peg.3740)

4. D-glucarate hydro-lyase, EC 4.2.1.40
   D-Glucarate → H2O + 2-Dehydro-3-deoxy-D-glucarate  (cytosol_0)
   Genes: fig|591020.3.peg.3324

5. L-ascorbate 6-phosphate lactonase, EC 3.1.1.-
   H2O + L-Ascorbate 6-phosphate → 3-keto-L-gulonate-6-phosphate  (cytosol_0)
   Genes: fig|591020.3.peg.5094

6. D-Glucarate hydro-lyase, EC 4.2.1.40
   D-Glucarate → H2O + 5-Dehydro-4-deoxy-D-glucarate  (cytosol_0)
   Genes: fig|591020.3.peg.3324

7. rxn07493, EC 2.7.7.-, 2.7.7.69
   Phosphate + H+ + GDP-L-galactose ⇌ GDP + L-Galactose 1-phosphate  (cytosol_0)
   Genes: fig|591020.3.peg.3656

8. 2-Dehydro-3-deoxy-L-arabinonate hydro-lyase, EC 4.2.1.141, 4.2.1.43
   2-Dehydro-3-deoxy-L-pentonate → H2O + 2,5-Dioxopentanoate  (cytosol_0)
   Genes: fig|591020.3.peg.2543